# Degradation of aromatic compounds - Cryptococcus deuterogattii
KEGG pathway cdeu01220
Organism: Cryptococcus deuterogattii (Eukaryotes > Fungi > Basidiomycetes > Tremellomycetes)
The steps and any description are KEGG's general ones. This genome's genes are matched to them by orthology.
Class: Pathway map

[Reactions]
- Phenol => 4-Hydroxybenzoate. 4-Hydroxybenzoate <=> Phenol + CO2 (R01238, EC 4.1.1.61). Catalysed by flavin prenyltransferase: CNBG_2096.
- epsilon-Caprolactone => 6-Hydroxyhexanoic acid. epsilon-Caprolactone + H2O <=> 6-Hydroxyhexanoic acid (R03751, EC 3.1.1.17). Catalysed by gluconolactonase: CNBG_6019.
- 6-Hydroxyhexanoic acid => Adipate semialdehyde. 6-Hydroxyhexanoic acid + NADP+ <=> Adipate semialdehyde + NADPH + H+ (R05231, EC 1.1.1.2). Catalysed by alcohol dehydrogenase (NADP+): CNBG_2933, CNBG_2992, CNBG_3549.
- 1-Hydroxymethylnaphthalene => 1-Naphthaldehyde. 1-Hydroxymethylnaphthalene + NAD+ <=> 1-Naphthaldehyde + NADH + H+ (R06917, EC 1.1.1.1). Catalysed by S-(hydroxymethyl)glutathione dehydrogenase / alcohol dehydrogenase: CNBG_4874; alcohol dehydrogenase, propanol-preferring: CNBG_2079, CNBG_4188.
- (2-Naphthyl)methanol => 2-Naphthaldehyde. (2-Naphthyl)methanol + NAD+ <=> 2-Naphthaldehyde + NADH + H+ (R06927, EC 1.1.1.1). Catalysed by S-(hydroxymethyl)glutathione dehydrogenase / alcohol dehydrogenase: CNBG_4874; alcohol dehydrogenase, propanol-preferring: CNBG_2079, CNBG_4188.
